A KEGG organism pathway
Organism: Stenotrophomonas sp. WZN-1 (Prokaryotes > Bacteria > other Gammaproteobacteria > Stenotrophomonas)
The steps and any description are KEGG's general ones. This genome's genes are matched to them by orthology.

Genes:
CCR98_10060: flagellar hook-basal body complex protein FliE [K02408]
CCR98_10055: flagellar M-ring protein FliF [K02409]
fliG (CCR98_10050): flagellar motor switch protein FliG [K02410]
CCR98_10045: flagellar assembly protein FliH [K02411]
CCR98_10040: flagellum-specific ATP synthase FliI [K02412; EC 7.4.2.8]
fliJ (CCR98_10035): flagellar export protein FliJ [K02413]
CCR98_10030: flagellar hook-length control protein FliK [K02414]
CCR98_10025: flagellar basal body protein FliL [K02415]
CCR98_10020: flagellar motor switch protein FliM [K02416]
fliN (CCR98_10015): flagellar motor switch protein FliN [K02417]
fliO (CCR98_10010): flagellar biosynthetic protein FliO [K02418]
fliP (CCR98_10005): flagellar biosynthetic protein FliP [K02419]
CCR98_10000: flagellar biogenesis protein [K02420]
fliR (CCR98_09995): flagellar biosynthetic protein FliR [K02421]
flhA (CCR98_09980): flagellar biosynthesis protein FlhA [K02400]
flhB (CCR98_09985): flagellar biosynthesis protein FlhB [K02401]
CCR98_10185: flagella basal body P-ring formation protein FlgA [K02386]
flgB (CCR98_10175): flagellar basal body rod protein FlgB [K02387]
CCR98_10170: flagellar basal body rod protein FlgC [K02388]
flgD (CCR98_10165): flagellar basal body rod modification protein [K02389]
CCR98_10160: flagellar hook protein FlgE [K02390]
CCR98_10155: flagellar biosynthesis protein FlgF [K02391]
flgG (CCR98_10150): flagellar basal-body rod protein FlgG [K02392]
CCR98_10145: flagellar basal body L-ring protein [K02393]
CCR98_10140: flagellar biosynthesis protein FlgI [K02394]
flgJ (CCR98_10135): flagellar assembly peptidoglycan hydrolase FlgJ [K02395]
CCR98_10130: flagellar hook-associated protein FlgK [K02396]
flgL (CCR98_10125): flagellar hook-associated protein 3 [K02397]
CCR98_10110: flagellin [K02406]
CCR98_10115: flagellin [K02406]
CCR98_10120: flagellin [K02406]
CCR98_10105: flagellar hook protein FliD [K02407]
fliS (CCR98_10100): flagellar protein FliS [K02422]
motA (CCR98_02530): flagellar motor stator protein MotA [K02556]
motC (CCR98_09945): flagellar motor protein [K02556]
CCR98_02525: flagellar motor protein MotB [K02557]
CCR98_09940: flagellar motor protein MotD [K02557]
flgM (CCR98_10190): flagellar biosynthesis anti-sigma factor FlgM [K02398]
CCR98_18460: RNA polymerase sigma factor RpoD [K03086]
CCR98_10070: Fis family transcriptional regulator [K10941]
CCR98_05140: RNA polymerase factor sigma-54 [K03092]
rpoN (CCR98_10080): RNA polymerase sigma-54 factor [K03092]
fliA (CCR98_09965): RNA polymerase sigma factor FliA [K02405]

This pathway is Flagellar assembly - Stenotrophomonas sp. WZN-1.
KEGG pathway sten02040
Class: Cellular Processes > Cell motility
